One subsystem of Lactobacillus sakei strain MFPB16A1401 (Tjmoutinho/Lactobacillus), a genome-scale metabolic model of Latilactobacillus sakei: 7 reactions and 4 genes.
The model file names no subsystems; reactions are grouped by the subsystem or pathway that their identifiers have in BiGG, VMH, KEGG or MetaCyc, so a group may be only a fragment of its pathway.

reaction | equation | compartment | EC | gene rule | PMID
L-glutamate 5-semialdehyde dehydratase (spontaneous) | L-Glutamate5-semialdehyde → H2O + H+ + 1-Pyrroline-5-carboxylate | cytosol | - | - | -
L-Proline:NADP+ 5-oxidoreductase | NADP + L-Proline ⇌ NADPH + 2 H+ + 1-Pyrroline-5-carboxylate | cytosol | 1.5.1.2 | 1599__SBML_DOTFSBML_DOT__peg_._1672 | -
L-Proline:NAD+ 5-oxidoreductase | NAD + L-Proline ⇌ NADH + 2 H+ + 1-Pyrroline-5-carboxylate | cytosol | 1.5.1.2 | 1599__SBML_DOTFSBML_DOT__peg_._1672 | -
L-Arginine iminohydrolase | H2O + L-Arginine → NH3 + Citrulline | cytosol | 3.5.3.6 | 1599__SBML_DOTFSBML_DOT__peg_._385 or 1599__SBML_DOTFSBML_DOT__peg_._385 | -
4-Guanidinobutanoate amidinohydrolase | H2O + 4-Guanidinobutanoate ⇌ Urea + GABA | cytosol | 3.5.3.7 | 1599__SBML_DOTFSBML_DOT__peg_._1296 | -
N2-succinyl-L-arginine iminohydrolase (decarboxylating) | 2 H2O + 2 H+ + N2-Succinyl-L-arginine → CO2 + 2 NH3 + N2-Succinyl-L-ornithine | cytosol | 2.6.1.69, 3.5.3.23 | 1599__SBML_DOTFSBML_DOT__peg_._385 | -
Carbamoyl-phosphate:L-ornithine carbamoyltransferase | Ornithine + Carbamoylphosphate → Phosphate + H+ + Citrulline | cytosol | 2.1.3.3 | 1599__SBML_DOTFSBML_DOT__peg_._386 | -

Genes: 1599__SBML_DOTFSBML_DOT__peg_._385, 1599__SBML_DOTFSBML_DOT__peg_._1296, 1599__SBML_DOTFSBML_DOT__peg_._1672, 1599__SBML_DOTFSBML_DOT__peg_._386

Subsystem: Arginine and proline metabolism